Ubiquinone and other terpenoid-quinone biosynthesis in Enterococcus faecalis D32
Subsystem of AGORA2 Enterococcus faecalis D32, a genome-scale metabolic model of Enterococcus faecalis D32, version 2.01. It holds 25 reactions and 13 genes.

1. Chorismate pyruvate lyase, EC 4.1.3.40
   chorismate => 4-hydroxybenzoate + Pyruvate  (cytosol)

2. Hydroxybenzoate octaprenyltransferase, EC 2.5.1.39
   4-hydroxybenzoate + all-trans-Octaprenyl diphosphate => 3-Octaprenyl-4-hydroxybenzoate + Diphosphate  (cytosol)

3. Octaprenyl-hydroxybenzoate decarboxylase, EC 4.1.1.-
   3-Octaprenyl-4-hydroxybenzoate + H+ => 2-Octaprenylphenol + CO2  (cytosol)
   Genes: WP_002355939.1

4. 2-Octaprenylphenol hydroxylase (anaerobic)
   2-Octaprenylphenol + 2 ATP + 3 H2O + NAD+ => 2-Octaprenyl-6-hydroxyphenol + 2 ADP + 3 H+ + NADH + 2 phosphate  (cytosol)

5. 2-octaprenyl-6-hydroxyphenol methylase, EC 2.1.1.222, 2.1.1.64
   2-Octaprenyl-6-hydroxyphenol + S-Adenosyl-L-methionine => 2-Octaprenyl-6-methoxyphenol + S-Adenosyl-L-homocysteine + H+  (cytosol)

6. 2-octaprenyl-6-methoxyphenol hydroxylase (anaerobic), EC 1.14.13.-
   2-Octaprenyl-6-methoxyphenol + 2 ATP + 3 H2O + NAD+ => 2-Octaprenyl-6-methoxy-1,4-benzoquinol + 2 ADP + 3 H+ + NADH + 2 phosphate  (cytosol)

7. 2-Octaprenyl-6-methoxy-benzoquinol methylase, EC 2.1.1.201
   2-Octaprenyl-6-methoxy-1,4-benzoquinol + S-Adenosyl-L-methionine => 2-Octaprenyl-3-methyl-6-methoxy- 1,4-benzoquinol + S-Adenosyl-L-homocysteine + H+  (cytosol)

8. 2-Octaprenyl-3-methyl-6-methoxy-1,4-benzoquinol hydroxylase (anaerobic), EC 1.14.13.-
   2-Octaprenyl-3-methyl-6-methoxy- 1,4-benzoquinol + 2 ATP + 3 H2O + NAD+ => 2-Octaprenyl-3-methyl-5-hydroxy-6-methoxy-1,4-benzoquinol + 2 ADP + 3 H+ + NADH + 2 phosphate  (cytosol)

9. 3-Dimethylubiquinonol 3-methyltransferase, EC 2.1.1.64
   2-Octaprenyl-3-methyl-5-hydroxy-6-methoxy-1,4-benzoquinol + S-Adenosyl-L-methionine => S-Adenosyl-L-homocysteine + H+ + Ubiquinol-8  (cytosol)

10. S-adenosylmethione,2-demthylmenaquinone methyltransferase (menaquinone 7)
   S-Adenosyl-L-homocysteine + Menaquinol 7 + NADP+ => 2-Demethylmenaquinone 7 + S-Adenosyl-L-methionine + NADPH  (cytosol)

11. 1,4-dihydroxy-2-naphthoate polyprenyltransferase, EC 2.5.1.74
   2-Demethylmenaquinone 7 + CO2 + NADH + Diphosphate => 1,4-Dihydroxy-2-naphthoate + all-trans-Heptaprenyl diphosphate + NAD+  (cytosol)

12. 1,4-dihydroxy-2-naphthoate octaprenyltransferase (EC 2.5.1.74)
   1,4-Dihydroxy-2-naphthoate + Phytyl diphosphate <=> CO2 + Demethylphylloquinone + H+ + Diphosphate  (cytosol)
   Genes: WP_002360016.1

13. 1,4-dihydroxy-2-naphthoate octaprenyltransferase
   1,4-Dihydroxy-2-naphthoate + all-trans-Octaprenyl diphosphate => 2-Demethylmenaquinone 8 + CO2 + H+ + Diphosphate  (cytosol)
   Genes: 1206105.3.1723.peg or 1206105.3.2838.peg

14. S-adenosylmethione:2-demthylmenaquinone methyltransferase (menaquinone 8)
   2-Demethylmenaquinone 8 + S-Adenosyl-L-methionine <=> S-Adenosyl-L-homocysteine + H+ + Menaquinone 8  (cytosol)

15. 1,4-dihydroxy-2-naphthoate octaprenyltransferase, EC 2.5.1.74
   1,4-Dihydroxy-2-naphthoate + H+ + all-trans-Octaprenyl diphosphate => 2-Demethylmenaquinol 8 + CO2 + Diphosphate  (cytosol)
   Genes: WP_002360016.1

16. S-adenosylmethione:2-demthylmenaquinole methyltransferase (menaquinone 8), EC 2.1.1.163
   2-Demethylmenaquinol 8 + S-Adenosyl-L-methionine => S-Adenosyl-L-homocysteine + H+ + Menaquinol 8  (cytosol)

17. 2 succinyl 6 hydroxy 2 4 cyclohexadiene 1 carboxylate synthase, EC 4.2.99.20, 2.2.1.9
   2-Oxoglutarate + H+ + Isochorismate <=> 2-Succinyl-6-hydroxy-2,4-cyclohexadiene-1-carboxylate + CO2 + Pyruvate  (cytosol)

18. O-succinylbenzoate-CoA synthase, EC 4.2.1.-
   2-Succinyl-6-hydroxy-2,4-cyclohexadiene-1-carboxylate => H2O + o-Succinylbenzoate  (cytosol)
   Genes: 1206105.3.384.peg or 1206105.3.683.peg

19. o-succinylbenzoate-CoA ligase, EC 6.2.1.26
   ATP + CoA + o-Succinylbenzoate => AMP + Diphosphate + O-Succinylbenzoyl-CoA  (cytosol)
   Genes: 1206105.3.380.peg

20. 1,4-dihydroxy-2-naphthoyl-CoA synthase
   H+ + O-Succinylbenzoyl-CoA => 1,4-Dihydroxy-2-naphthoyl-CoA + H2O  (cytosol)
   Genes: EFD32_RS02055

21. 1,4-dihydroxy-2-naphthoyl-CoA hydrolase
   1,4-Dihydroxy-2-naphthoyl-CoA + H2O => CoA + 1,4-Dihydroxy-2-naphthoate + H+  (cytosol)
   Genes: 1206105.3.378.peg

22. naphthoate synthase, EC 4.1.3.36
   O-Succinylbenzoyl-CoA => CoA + 1,4-Dihydroxy-2-naphthoate  (cytosol)
   Genes: 1206105.3.379.peg

23. isochorismate synthase, EC 5.4.99.6
   chorismate <=> Isochorismate  (cytosol)
   Genes: 1206105.3.381.peg

24. 2-succinyl-5-enolpyruvyl-6-hydroxy-3-cyclohexene-1-carboxylic-acid synthase, EC 2.2.1.9
   2-Oxoglutarate + H+ + Isochorismate => 2-Succinyl-5-enolpyruvyl-6-hydroxy-3-cyclohexene-1-carboxylate + CO2  (cytosol)
   Genes: 1206105.3.382.peg

25. 2-succinyl-6-hydroxy-2,4-cyclohexadiene-1-carboxylate synthase, EC 4.2.99.20
   2-Succinyl-5-enolpyruvyl-6-hydroxy-3-cyclohexene-1-carboxylate => 2-Succinyl-6-hydroxy-2,4-cyclohexadiene-1-carboxylate + Pyruvate  (cytosol)
   Genes: 1206105.3.383.peg

Genes: WP_002360016.1, 1206105.3.1723.peg, 1206105.3.2838.peg, EFD32_RS02055, 1206105.3.381.peg, 1206105.3.378.peg, 1206105.3.379.peg, WP_002355939.1, 1206105.3.382.peg, 1206105.3.383.peg, 1206105.3.380.peg, 1206105.3.384.peg, 1206105.3.683.peg